lane122s000518_bin.1.p (franciscozorrilla/soil_auxo): Glycerolipid metabolism
Organism: an organism or community that the file does not name
3 reactions and 5 genes.
The model file names no subsystems; reactions are grouped by the subsystem or pathway that their identifiers have in BiGG, VMH, KEGG or MetaCyc, so a group may be only a fragment of its pathway.

1. Alcohol dehydrogenase  glycerol  NADP (ALCD19y), EC 1.1.1.2, 1.1.1.21, 1.1.1.372, 1.1.1.72
   D-Glyceraldehyde + H+ + NADPH <=> Glycerol + NADP+  (cytosol)
   Genes: NODE_25_length_44761_cov_118_227419_36 or NODE_2_length_408320_cov_140_711564_8
   Rhea 23592, 23593; KEGG R01041; MetaNetX MNXR95711

2. Dihydroxyacetone kinase (DHAK), EC 2.7.1.29
   ATP + Dihydroxyacetone => ADP + Dihydroxyacetone phosphate + H+  (cytosol)
   Genes: NODE_10_length_183743_cov_134_792825_141 or NODE_21_length_82583_cov_131_358580_35
   Rhea 15773, 15774; KEGG R01011; MetaNetX MNXR97361

3. D-Glyceraldehyde dehydrogenase (GLYALDDr), EC 1.2.1.3
   D-Glyceraldehyde + H2O + NAD+ => (R)-Glycerate + 2 H+ + NADH  (cytosol)
   Genes: NODE_15_length_143756_cov_121_829537_119
   Rhea 30783, 30784; KEGG R01752; MetaNetX MNXR100310